Folate metabolism in Staphylococcus aureus M1064
Subsystem of AGORA2 Staphylococcus aureus M1064, a genome-scale metabolic model of Staphylococcus aureus M1064, version 2.01. It holds 24 reactions and 20 genes.

1. 4-amino-4-deoxychorismate synthase (ADCS), EC 2.6.1.85
   chorismate + L-glutamine → 4-amino-4-deoxychorismate + L-glutamate  (cytosol)
   Genes: 1158465.3.1254_21.peg or 1158465.3.1255_22.peg

2. 4-aminobenzoate synthase (ADCL), EC 4.1.3.38
   4-amino-4-deoxychorismate → 4-Aminobenzoate + H+ + Pyruvate  (cytosol)
   Genes: 1158465.3.1256.peg

3. dihydropteroate synthase (DHPS), EC 2.5.1.15
   2-Amino-4-hydroxy-6-hydroxymethyl-7,8-dihydropteridine + 4-Aminobenzoate → Dihydropteroate + H2O  (cytosol)
   Genes: U5K_RS08970

4. dihydrofolate synthase (DHFS), EC 6.3.2.12
   ATP + Dihydropteroate + L-glutamate → ADP + 7,8-Dihydrofolate + H+ + phosphate  (cytosol)
   Genes: 1158465.3.2278_11_19.peg

5. dihydrofolate reductase (DHFOR2), EC 1.5.1.3
   7,8-Dihydrofolate + NADP+ ⇌ Folate + NADPH  (cytosol)
   Genes: U5K_RS14040 or U5K_RS18510

6. Dihydrofolate Reductase (DHFR), EC 1.5.1.3
   7,8-Dihydrofolate + H+ + NADPH ⇌ NADP+ + 5,6,7,8-Tetrahydrofolate  (cytosol)
   Genes: 1158465.3.1987_12.peg or 1158465.3.2787_12.peg

7. TetrahydrofolateL-glutamate gamma-ligase (ADP-forming) (FPGS_tm), EC 6.3.2.17
   ATP + L-glutamate + 5,6,7,8-Tetrahydrofolate → ADP + H+ + phosphate + Tetrahydrofolyl-[Glu](2)  (cytosol)
   Genes: 1158465.3.2278_11_19.peg

8. Formate-Tetrahydrofolate Ligase (FTHFL), EC 6.3.2.17
   ATP + Formate + 5,6,7,8-Tetrahydrofolate → 10-Formyltetrahydrofolate + ADP + phosphate  (cytosol)
   Genes: U5K_RS15940

9. Folylpolyglutamate Synthetase (10Fthf) (FPGS7), EC 6.3.2.17
   10-Formyltetrahydrofolate + ATP + 4 L-glutamate → 10-formyltetrahydrofolate-[Glu](5) + ADP + 3 H2O + H+ + phosphate  (cytosol)
   Genes: U5K_RS15545 and U5K_RS15545

10. Methenyltetrahydrofolate Cyclohydrolase (MTHFC), EC 3.5.4.9
   H2O + 5,10-Methenyltetrahydrofolate ⇌ 10-Formyltetrahydrofolate + H+  (cytosol)
   Genes: U5K_RS15940 or (U5K_RS11650 and U5K_RS11650)

11. dihydropteroate synthase (FOLD3), EC 2.5.1.15
   2-Amino-4-hydroxy-6-hydroxymethyl-7,8-dihydropteridine diphosphate + 4-Aminobenzoate → Dihydropteroate + Diphosphate  (cytosol)
   Genes: 1158465.3.1040.peg

12. alkaline phosphatase (Dihydroneopterin) (AKP1), EC 3.1.3.1
   7,8-dihydroneopterin 3-triphosphate(4-) + 3 H2O → Dihydroneopterin + 2 H+ + 3 phosphate  (cytosol)
   Genes: U5K_RS05900

13. dihydroneopterin aldolase (DHNPA), EC 4.1.2.25
   Dihydroneopterin → 2-Amino-4-hydroxy-6-hydroxymethyl-7,8-dihydropteridine + glycolaldehyde  (cytosol)
   Genes: 1158465.3.1041_7.peg

14. 2-amino-4-hydroxy-6-hydroxymethyldihydropteridine diphosphokinase (HPPK), EC 2.7.6.3
   2-Amino-4-hydroxy-6-hydroxymethyl-7,8-dihydropteridine + ATP → 2-Amino-4-hydroxy-6-hydroxymethyl-7,8-dihydropteridine diphosphate + AMP + H+  (cytosol)
   Genes: 1158465.3.1042.peg

15. Meso-diaminopimelate D-dehydrogenase (DAPMDH), EC 1.4.1.16
   meso-2,6-Diaminoheptanedioate + H2O + NADP+ ⇌ H+ + L-2-Amino-6-oxopimelate + NADPH + Ammonium  (cytosol)
   Genes: 1158465.3.1958.peg

16. Dihydroneopterin triphosphate pyrophosphatase (DNTPPA), EC 3.6.1.-
   7,8-dihydroneopterin 3-triphosphate(4-) + H2O → Dihydroneopterin monophosphate + H+ + Diphosphate  (cytosol)

17. Dihydroneopterin monophosphate dephosphorylase (DNMPPA), EC 3.6.1.-
   Dihydroneopterin monophosphate + H2O → Dihydroneopterin + phosphate  (cytosol)

18. 5-Formethyltetrahydrofolate Cyclo-Ligase (FTHFCL), EC 6.3.3.2
   5-formyltetrahydrofolate(2-) + ATP → ADP + 5,10-Methenyltetrahydrofolate + phosphate  (cytosol)
   Genes: U5K_RS15010

19. Methylenetetrahydrofolate Dehydrogenase (NADP) (MTHFD), EC 1.5.1.5
   5,10-Methylenetetrahydrofolate + NADP+ ⇌ 5,10-Methenyltetrahydrofolate + NADPH  (cytosol)
   Genes: U5K_RS11650 and U5K_RS11650

20. methylenetetrahydrofolate reductase NADPH2 (METFR), EC 1.5.1.20
   5-Methyltetrahydrofolate + NADP+ ⇌ 2 H+ + 5,10-Methylenetetrahydrofolate + NADPH  (cytosol)
   Genes: U5K_RS08145

21. GTP 7, 8-8, 9-Dihydrolase (r0120), EC 3.5.4.16
   GTP + H2O → Formamidopyrimidine nucleoside triphosphate  (cytosol)
   Genes: U5K_RS09335

22. Formamidopyrimidine Nucleoside Triphosphate 7, 8-8, 9-Dihydrolase (r0775), EC 3.5.4.16
   Formamidopyrimidine nucleoside triphosphate + H2O → 2,5-Diaminopyrimidine nucleoside triphosphate + Formate + H+  (cytosol)
   Genes: U5K_RS09335

23. GTP 7, 8-8, 9-Dihydrolase (r0777), EC 3.5.4.16
   2,5-Diaminopyrimidine nucleoside triphosphate → 2,5-Diamino-6-(5-triphosphoryl-3,4-trihydroxy-2-oxopentyl)- amino-4-oxopyrimidine  (cytosol)
   Genes: U5K_RS09335

24. 2-Amino-4-Hydroxy-6- (Erythro-1, 2, 3-Trihydroxypropyl) Dihydropteridine Triphosphate 7, 8-8, 9-Dihydrolase (r0708), EC 3.5.4.16
   7,8-dihydroneopterin 3-triphosphate(4-) + H2O → 2,5-Diamino-6-(5-triphosphoryl-3,4-trihydroxy-2-oxopentyl)- amino-4-oxopyrimidine  (cytosol)
   Genes: U5K_RS09335